# Cardiolipin Biosynthesis CL(13:0/14:0/17:0/i-22:0) (SMP0666272)

Organism: Rattus norvegicus
Category: Metabolite Pathway / Metabolic
Propagated by homology from SMP0225583

## Description
Cardiolipin (CL) is an important component of the inner mitochondrial membrane where it constitutes about 20% of the total lipid composition. It is essential for the optimal function of numerous enzymes that are involved in mitochondrial energy metabolism (Wikipedia). Cardiolipin biosynthesis occurs mainly in the mitochondria, but there also exists an alternative synthesis route for CDP-diacylglycerol that takes place in the endoplasmic reticulum. This second route may supplement this pathway. All membrane-localized enzymes are coloured dark green in the image. First, dihydroxyacetone phosphate (or glycerone phosphate) from glycolysis is used by the cytosolic enzyme glycerol-3-phosphate dehydrogenase [NAD(+)] to synthesize sn-glycerol 3-phosphate. Second, the mitochondrial outer membrane enzyme glycerol-3-phosphate acyltransferase esterifies an acyl-group to the sn-1 position of sn-glycerol 3-phosphate to form 1-acyl-sn-glycerol 3-phosphate (lysophosphatidic acid or LPA). Third, the enzyme 1-acyl-sn-glycerol-3-phosphate acyltransferase converts LPA into phosphatidic acid (PA or 1,2-diacyl-sn-glycerol 3-phosphate) by esterifying an acyl-group to the sn-2 position of the glycerol backbone. PA is then transferred to the inner mitochondrial membrane to continue cardiolipin synthesis. Fourth, magnesium-dependent phosphatidate cytidylyltransferase catalyzes the conversion of PA into CDP-diacylglycerol. Fifth, CDP-diacylglycerol--glycerol-3-phosphate 3-phosphatidyltransferase synthesizes phosphatidylglycerophosphate (PGP). Sixth, phosphatidylglycerophosphatase and protein-tyrosine phosphatase dephosphorylates PGP to form phosphatidylglycerol (PG). Last, cardiolipin synthase catalyzes the synthesis of cardiolipin by transferring a phosphatidyl group from a second CDP-diacylglycerol to PG. It requires a divalent metal cation cofactor.

## References
PMID 15057822, PMID 22673903, PMID 15489334, PMID 15632090